Taurine and hypotaurine metabolism in Ailuropoda melanoleuca
Subsystem of Path2Models BMID000000141599, a genome-scale metabolic model of Ailuropoda melanoleuca. It holds 8 reactions and 15 genes.
The model assigns no subsystems; reactions are grouped by the KEGG pathway of their KEGG reaction, so a group may be only a fragment of its pathway. Arrows are two-way because the pipeline did not curate directions.

1. L-glutamate:NAD+ oxidoreductase (deaminating) (MNXR32818_i), EC 1.4.1.2, 1.4.1.3, 1.4.1.4
   H2O + NAD(+) + L-glutamate <=> H(+) + NADH(2-) + NH4(+) + 2-oxoglutarate  (intracellular)
   Genes: GLUD1

2. L-Alanine:NAD+ oxidoreductase (deaminating) (MNXR621_i), EC 1.4.1.1
   H2O + L-alanine zwitterion + NAD(+) <=> H(+) + NADH(2-) + NH4(+) + pyruvate  (intracellular)
   Genes: GPT or GPT2 or AGXT or AGXT2

3. L-Cysteine:oxygen oxidoreductase (MNXR1352_i), EC 1.13.11.20
   H(+) + 3-sulfino-L-alanine <=> dioxygen + L-cysteine zwitterion  (intracellular)
   Genes: CDO1

4. Cysteamine:oxygen oxidoreductase (MNXR1342_i), EC 1.13.11.19
   H(+) + hypotaurine zwitterion <=> cysteaminium + dioxygen  (intracellular)
   Genes: ADO

5. 3-Sulfo-L-alanine carboxy-lyase (taurine-forming) (MNXR3211_i), EC 4.1.1.-, 4.1.1.15, 4.1.1.29
   H(+) + L-cysteate(1-) <=> CO(2) + taurine  (intracellular)
   Genes: CSAD or GAD1 or GAD2

6. 3-Sulfino-L-alanine carboxy-lyase (MNXR215_i), EC 4.1.1.15, 4.1.1.29
   H(+) + 3-sulfino-L-alanine <=> CO(2) + hypotaurine zwitterion  (intracellular)
   Genes: CSAD or GAD1 or GAD2

7. Choloyl-CoA:glycine N-choloyltransferase (MNXR35903_i), EC 2.3.1.65
   taurine + choloyl-CoA <=> CoA + Taurocholate  (intracellular)
   Genes: LOC100476252

8. (5-L-glutamyl)-peptide:taurine 5-glutamyltransferase (MNXR59275_i), EC 2.3.2.2
   taurine + (5-L-Glutamyl)-peptide <=> a peptide + 5-Glutamyl-taurine  (intracellular)
   Genes: GGT7 or GGT5 or LOC100477414 or GGT6